Biosynthesis of ansamycins in Yersinia pestis (strain D182038)
Subsystem of Path2Models BMID000000141263, a genome-scale metabolic model of Yersinia pestis (strain D182038). It holds 1 reaction and 3 genes.
The model assigns no subsystems; reactions are grouped by the KEGG pathway of their KEGG reaction, so a group may be only a fragment of its pathway. Arrows are two-way because the pipeline did not curate directions.

1. sedoheptulose-7-phosphate:D-glyceraldehyde-3-phosphate glycolaldehydetransferase (MNXR60191_i), EC 2.2.1.-, 2.2.1.1
   sedoheptulose 7-phosphate(2-) + 1-deoxy-1-imino-D-erythrose 4-phosphate <-> 3-amino-3-deoxy-D-fructose 6-phosphate + D-ribose 5-phosphate  (intracellular)
   Genes: YPD8_0752 or YPD8_2900 or YPD8_2901

Genes: YPD8_0752, YPD8_2900, YPD8_2901